One subsystem of Model Exported from COBRA Toolbox (hongzhonglu/yeast_GEM_multi_omics_analysis), a genome-scale metabolic model of Saccharomyces cerevisiae S288C: 30 reactions.

1. phosphatidate (1-16:0, 2-16:1) transport, ER membrane-mitochondrial membrane
   phosphatidate (1-16:0, 2-16:1) (s_2954) <-> phosphatidate (1-16:0, 2-16:1) (s_3092)  (cytoplasm)

2. phosphatidate (1-16:1, 2-16:1) transport, ER membrane-mitochondrial membrane
   phosphatidate (1-16:1, 2-16:1) (s_2956) <-> phosphatidate (1-16:1, 2-16:1) (s_3097)  (cytoplasm)

3. phosphatidate (1-18:0, 2-16:1) transport, ER membrane-mitochondrial membrane
   phosphatidate (1-18:0, 2-16:1) (s_2958) <-> phosphatidate (1-18:0, 2-16:1) (s_3099)  (cytoplasm)

4. phosphatidate (1-18:1, 2-16:1) transport, ER membrane-mitochondrial membrane
   phosphatidate (1-18:1, 2-16:1) (s_2960) <-> phosphatidate (1-18:1, 2-16:1) (s_3101)  (cytoplasm)

5. phosphatidate (1-16:0, 2-18:1) transport, ER membrane-mitochondrial membrane
   phosphatidate (1-16:0, 2-18:1) (s_2955) <-> phosphatidate (1-16:0, 2-18:1) (s_3103)  (cytoplasm)

6. phosphatidate (1-16:1, 2-18:1) transport, ER membrane-mitochondrial membrane
   phosphatidate (1-16:1, 2-18:1) (s_2957) <-> phosphatidate (1-16:1, 2-18:1) (s_3105)  (cytoplasm)

7. phosphatidyl-L-serine (1-16:0, 2-16:1) transport, ER membrane-mitochondrial membrane
   phosphatidyl-L-serine (1-16:0, 2-16:1) (s_3109) <-> phosphatidyl-L-serine (1-16:0, 2-16:1) (s_3128)  (cytoplasm)

8. phosphatidyl-L-serine (1-16:1, 2-16:1) transport, ER membrane-mitochondrial membrane
   phosphatidyl-L-serine (1-16:1, 2-16:1) (s_3110) <-> phosphatidyl-L-serine (1-16:1, 2-16:1) (s_3131)  (cytoplasm)

9. phosphatidyl-L-serine (1-18:0, 2-16:1) transport, ER membrane-mitochondrial membrane
   phosphatidyl-L-serine (1-18:0, 2-16:1) (s_3111) <-> phosphatidyl-L-serine (1-18:0, 2-16:1) (s_3133)  (cytoplasm)

10. phosphatidyl-L-serine (1-18:1, 2-16:1) transport, ER membrane-mitochondrial membrane
   phosphatidyl-L-serine (1-18:1, 2-16:1) (s_3112) <-> phosphatidyl-L-serine (1-18:1, 2-16:1) (s_3135)  (cytoplasm)

11. phosphatidyl-L-serine (1-16:0, 2-18:1) transport, ER membrane-mitochondrial membrane
   phosphatidyl-L-serine (1-16:0, 2-18:1) (s_3113) <-> phosphatidyl-L-serine (1-16:0, 2-18:1) (s_3137)  (cytoplasm)

12. phosphatidyl-L-serine (1-16:1, 2-18:1) transport, ER membrane-mitochondrial membrane
   phosphatidyl-L-serine (1-16:1, 2-18:1) (s_3114) <-> phosphatidyl-L-serine (1-16:1, 2-18:1) (s_3139)  (cytoplasm)

13. phosphatidyl-L-serine (1-18:0, 2-18:1) transport, ER membrane-mitochondrial membrane
   phosphatidyl-L-serine (1-18:0, 2-18:1) (s_3115) <-> phosphatidyl-L-serine (1-18:0, 2-18:1) (s_3141)  (cytoplasm)

14. phosphatidyl-L-serine (1-18:1, 2-18:1) transport, ER membrane-mitochondrial membrane
   phosphatidyl-L-serine (1-18:1, 2-18:1) (s_3116) <-> phosphatidyl-L-serine (1-18:1, 2-18:1) (s_3143)  (cytoplasm)

15. phosphatidylethanolamine (1-16:0, 2-16:1) transport, mitochondrial membrane-ER membrane
   phosphatidylethanolamine (1-16:0, 2-16:1) (s_3130) <-> phosphatidylethanolamine (1-16:0, 2-16:1) (s_3181)  (cytoplasm)

16. phosphatidylethanolamine (1-16:1, 2-16:1) transport, mitochondrial membrane-ER membrane
   phosphatidylethanolamine (1-16:1, 2-16:1) (s_3132) <-> phosphatidylethanolamine (1-16:1, 2-16:1) (s_3185)  (cytoplasm)

17. phosphatidylethanolamine (1-18:0, 2-16:1) transport, mitochondrial membrane-ER membrane
   phosphatidylethanolamine (1-18:0, 2-16:1) (s_3134) <-> phosphatidylethanolamine (1-18:0, 2-16:1) (s_3187)  (cytoplasm)

18. phosphatidylethanolamine (1-18:1, 2-16:1) transport, mitochondrial membrane-ER membrane
   phosphatidylethanolamine (1-18:1, 2-16:1) (s_3136) <-> phosphatidylethanolamine (1-18:1, 2-16:1) (s_3189)  (cytoplasm)

19. phosphatidylethanolamine (1-16:0, 2-18:1) transport, mitochondrial membrane-ER membrane
   phosphatidylethanolamine (1-16:0, 2-18:1) (s_3138) <-> phosphatidylethanolamine (1-16:0, 2-18:1) (s_3191)  (cytoplasm)

20. phosphatidylethanolamine (1-16:1, 2-18:1) transport, mitochondrial membrane-ER membrane
   phosphatidylethanolamine (1-16:1, 2-18:1) (s_3140) <-> phosphatidylethanolamine (1-16:1, 2-18:1) (s_3193)  (cytoplasm)

21. phosphatidylethanolamine (1-18:0, 2-18:1) transport, mitochondrial membrane-ER membrane
   phosphatidylethanolamine (1-18:0, 2-18:1) (s_3142) <-> phosphatidylethanolamine (1-18:0, 2-18:1) (s_3195)  (cytoplasm)

22. phosphatidylethanolamine (1-18:1, 2-18:1) transport, mitochondrial membrane-ER membrane
   phosphatidylethanolamine (1-18:1, 2-18:1) (s_3144) <-> phosphatidylethanolamine (1-18:1, 2-18:1) (s_3197)  (cytoplasm)

23. phosphatidylcholine (1-16:0, 2-16:1) transport, ER membrane-mitochondrial membrane
   phosphatidylcholine (1-16:0, 2-16:1) (s_3207) <-> phosphatidylcholine (1-16:0, 2-16:1) (s_3296)  (cytoplasm)

24. phosphatidylcholine (1-16:1, 2-16:1) transport, ER membrane-mitochondrial membrane
   phosphatidylcholine (1-16:1, 2-16:1) (s_3208) <-> phosphatidylcholine (1-16:1, 2-16:1) (s_3298)  (cytoplasm)

25. phosphatidylcholine (1-18:0, 2-16:1) transport, ER membrane-mitochondrial membrane
   phosphatidylcholine (1-18:0, 2-16:1) (s_3209) <-> phosphatidylcholine (1-18:0, 2-16:1) (s_3300)  (cytoplasm)

26. phosphatidylcholine (1-18:1, 2-16:1) transport, ER membrane-mitochondrial membrane
   phosphatidylcholine (1-18:1, 2-16:1) (s_3210) <-> phosphatidylcholine (1-18:1, 2-16:1) (s_3302)  (cytoplasm)

27. phosphatidylcholine (1-16:0, 2-18:1) transport, ER membrane-mitochondrial membrane
   phosphatidylcholine (1-16:0, 2-18:1) (s_3211) <-> phosphatidylcholine (1-16:0, 2-18:1) (s_3304)  (cytoplasm)

28. phosphatidylcholine (1-16:1, 2-18:1) transport, ER membrane-mitochondrial membrane
   phosphatidylcholine (1-16:1, 2-18:1) (s_3212) <-> phosphatidylcholine (1-16:1, 2-18:1) (s_3305)  (cytoplasm)

29. phosphatidylcholine (1-18:0, 2-18:1) transport, ER membrane-mitochondrial membrane
   phosphatidylcholine (1-18:0, 2-18:1) (s_3213) <-> phosphatidylcholine (1-18:0, 2-18:1) (s_3306)  (cytoplasm)

30. phosphatidylcholine (1-18:1, 2-18:1) transport, ER membrane-mitochondrial membrane
   phosphatidylcholine (1-18:1, 2-18:1) (s_3214) <-> phosphatidylcholine (1-18:1, 2-18:1) (s_3307)  (cytoplasm)

Subsystem: Transport [erm, mm]